Generated from BioCyc Pathway/Genome Database (SystemsBioinformatics/pub-data): PWY-6163, ARO-PWY
Organism: an organism or community that the file does not name
6 reactions and 5 genes.

1. 3-DEHYDROQUINATE-DEHYDRATASE-RXN, EC 4.2.1.10
   3-dehydroquinate => 3-dehydroshikimate + H2O  (CCO-CYTOSOL)
   Genes: BP2998
   Note: BIOCYC: 3-DEHYDROQUINATE-DEHYDRATASE-RXN

2. Shikimate:NADP+ 5-oxidoreductase, EC 1.1.1.25
   3-dehydroshikimate + NADPH + H+ => shikimate + NADP+  (CCO-CYTOSOL)
   Genes: BP3004
   Note: BIOCYC: SHIKIMATE-5-DEHYDROGENASE-RXN

3. ATP:shikimate 3-phosphotransferase, EC 2.7.1.71
   shikimate + ATP => shikimate 3-phosphate + ADP + H+  (CCO-CYTOSOL)
   Genes: BP3656
   Note: BIOCYC: SHIKIMATE-KINASE-RXN

4. 2.5.1.19-RXN
   shikimate 3-phosphate + phosphoenolpyruvate => 5-enolpyruvoyl-shikimate 3-phosphate + phosphate  (CCO-CYTOSOL)
   Genes: BP0948
   Note: BIOCYC: 2.5.1.19-RXN

5. 5-O-(1-Carboxyvinyl)-3-phosphoshikimate phosphate-lyase, EC 4.2.3.5
   5-enolpyruvoyl-shikimate 3-phosphate => chorismate + phosphate  (CCO-CYTOSOL)
   Genes: BP1462
   Note: BIOCYC: CHORISMATE-SYNTHASE-RXN

6. RXN-7968-SHIKIMATE/NAD//3-DEHYDRO-SHIKIMATE/NADH/PROTON.47., EC 1.1.1.282
   shikimate + NAD+ => 3-dehydroshikimate + NADH + H+  (CCO-CYTOSOL)
   Note: BIOCYC: RXN-7968